One subsystem of SRR9221952.asm1 (Gibbons-Lab/2021_microbiome_course_data), a genome-scale metabolic model of an organism or community that the file does not name: 4 reactions and 3 genes.
The model file names no subsystems; reactions are grouped by the subsystem or pathway that their identifiers have in BiGG, VMH, KEGG or MetaCyc, so a group may be only a fragment of its pathway.

1. 4 acetamidobutyrate deacetylase, EC 3.5.1.63
   4 Acetamidobutanoate + H2O -> 4-Aminobutanoate + Acetate  (cytosol)

2. Choline dehydrogenase, EC 1.1.1.1
   Choline + NAD+ -> Betaine aldehyde + H+ + NADH  (cytosol)
   Genes: k141_396_33 or k141_962_59

3. D amino acid oxidase, EC 1.4.3.19, 1.4.3.3
   D-Alanine + H2O + O2 -> Hydrogen peroxide + Ammonium + Pyruvate  (cytosol)
   Genes: k141_566_15

4. NH4OH dissociation
   H+ + Ammonium hydroxide <-> H2O + Ammonium  (cytosol)

Subsystem: Other Amino Acid Metabolism